Transport, Inner Membrane in an organism or community that the file does not name (part 2 of 2)
Subsystem of 459_or_mb1_mdr_rdr_dp_mb2_lib_bz_fix (JorgeAEP/JorgeEspejel_MasterThesis), a genome-scale metabolic model of an organism or community that the file does not name. It holds 263 reactions and 257 genes.
The model file names no subsystems; reactions are grouped by the subsystem or pathway that their identifiers have in BiGG, VMH, KEGG or MetaCyc, so a group may be only a fragment of its pathway.

- ATP [cytosol] + H2O [cytosol] + 1,2-ditetradec-7-enoyl-sn-glycerol 3-phosphate [cytosol] -> ADP [cytosol] + H+ [cytosol] + 1,2-ditetradec-7-enoyl-sn-glycerol 3-phosphate [periplasm] + Phosphate [cytosol]. Phosphatidate transport via ABC system (n-C14:1, periplasm), encoded by FOINLA_02681. MetaNetX MNXR102306.
- ATP [cytosol] + H2O [cytosol] + 1,2-dihexadecanoyl-sn-glycerol 3-phosphate [cytosol] -> ADP [cytosol] + H+ [cytosol] + 1,2-dihexadecanoyl-sn-glycerol 3-phosphate [periplasm] + Phosphate [cytosol]. Phosphatidate transport via ABC system (n-C16:0, periplasm), encoded by FOINLA_02681 or FOINLA_05910. MetaNetX MNXR102307.
- ATP [cytosol] + H2O [cytosol] + 1,2-dihexadec-9-enoyl-sn-glycerol 3-phosphate [cytosol] -> ADP [cytosol] + H+ [cytosol] + 1,2-dihexadec-9-enoyl-sn-glycerol 3-phosphate [periplasm] + Phosphate [cytosol]. Phosphatidate transport via ABC system (n-C16:1, periplasm), encoded by FOINLA_02681 or FOINLA_05910. MetaNetX MNXR102308.
- ATP [cytosol] + H2O [cytosol] + 1,2-dioctadecanoyl-sn-glycerol 3-phosphate [cytosol] -> ADP [cytosol] + H+ [cytosol] + 1,2-dioctadecanoyl-sn-glycerol 3-phosphate [periplasm] + Phosphate [cytosol]. Phosphatidate transport via ABC system (n-C18:0, periplasm), encoded by FOINLA_02681 or FOINLA_05910. MetaNetX MNXR102309.
- ATP [cytosol] + H2O [cytosol] + 1,2-dioctadec-11-enoyl-sn-glycerol 3-phosphate [cytosol] -> ADP [cytosol] + H+ [cytosol] + 1,2-dioctadec-11-enoyl-sn-glycerol 3-phosphate [periplasm] + Phosphate [cytosol]. Phosphatidate transport via ABC system (n-C18:1, periplasm), encoded by FOINLA_02681 or FOINLA_05910. MetaNetX MNXR102310.
- ATP [cytosol] + H2O [cytosol] + Phosphatidylethanolamine (dihexadecanoyl, n-C16:0) [cytosol] -> ADP [cytosol] + H+ [cytosol] + Phosphatidylethanolamine (dihexadecanoyl, n-C16:0) [periplasm] + Phosphate [cytosol]. Phosphatidylethanolamine transport via ABC system (n-C16:0, periplasm), encoded by FOINLA_02681 or FOINLA_05910. MetaNetX MNXR102444.
- ATP [cytosol] + H2O [cytosol] + Phosphatidylethanolamine (dihexadec-9enoyl, n-C16:1) [cytosol] -> ADP [cytosol] + H+ [cytosol] + Phosphatidylethanolamine (dihexadec-9enoyl, n-C16:1) [periplasm] + Phosphate [cytosol]. Phosphatidylethanolamine transport via ABC system (n-C16:1, periplasm), encoded by FOINLA_02681 or FOINLA_05910. MetaNetX MNXR102445.
- ATP [cytosol] + H2O [cytosol] + Phosphatidylethanolamine (dioctadecanoyl, n-C18:0) [cytosol] -> ADP [cytosol] + H+ [cytosol] + Phosphatidylethanolamine (dioctadecanoyl, n-C18:0) [periplasm] + Phosphate [cytosol]. Phosphatidylethanolamine transport via ABC system (n-C18:0, periplasm), encoded by FOINLA_02681 or FOINLA_05910. MetaNetX MNXR102450.
- ATP [cytosol] + H2O [cytosol] + Phosphatidylethanolamine (dioctadec-11-enoyl, n-C18:1) [cytosol] -> ADP [cytosol] + H+ [cytosol] + Phosphatidylethanolamine (dioctadec-11-enoyl, n-C18:1) [periplasm] + Phosphate [cytosol]. Phosphatidylethanolamine transport via ABC system (n-C18:1, periplasm), encoded by FOINLA_02681 or FOINLA_05910. MetaNetX MNXR102459.
- ATP [cytosol] + H2O [cytosol] + Phosphatidylglycerol (didodecanoyl, n-C12:0) [cytosol] -> ADP [cytosol] + H+ [cytosol] + Phosphatidylglycerol (didodecanoyl, n-C12:0) [periplasm] + Phosphate [cytosol]. Phosphatidylglycerol transport via ABC system (n-C12:0, periplasm), encoded by FOINLA_02681 or FOINLA_05910. MetaNetX MNXR102516.
- ATP [cytosol] + H2O [cytosol] + Phosphatidylglycerol (ditetradecanoyl, n-C14:0) [cytosol] -> ADP [cytosol] + H+ [cytosol] + Phosphatidylglycerol (ditetradecanoyl, n-C14:0) [periplasm] + Phosphate [cytosol]. Phosphatidylglycerol transport via ABC system (n-C14:0, periplasm), encoded by FOINLA_02681 or FOINLA_05910. MetaNetX MNXR102517.
- ATP [cytosol] + H2O [cytosol] + Phosphatidylglycerol (ditetradec-7-enoyl, n-C14:1) [cytosol] -> ADP [cytosol] + H+ [cytosol] + Phosphatidylglycerol (ditetradec-7-enoyl, n-C14:1) [periplasm] + Phosphate [cytosol]. Phosphatidylglycerol transport via ABC system (n-C14:1, periplasm), encoded by FOINLA_02681 or FOINLA_05910. MetaNetX MNXR102518.
- ATP [cytosol] + H2O [cytosol] + Phosphatidylglycerol (dihexadecanoyl, n-C16:0) [cytosol] -> ADP [cytosol] + H+ [cytosol] + Phosphatidylglycerol (dihexadecanoyl, n-C16:0) [periplasm] + Phosphate [cytosol]. Phosphatidylglycerol transport via ABC system (n-C16:0, periplasm), encoded by FOINLA_02681 or FOINLA_05910. MetaNetX MNXR102519.
- ATP [cytosol] + H2O [cytosol] + Phosphatidylglycerol (dihexadec-9-enoyl, n-C16:1) [cytosol] -> ADP [cytosol] + H+ [cytosol] + Phosphatidylglycerol (dihexadec-9-enoyl, n-C16:1) [periplasm] + Phosphate [cytosol]. Phosphatidylglycerol transport via ABC system (n-C16:1, periplasm), encoded by FOINLA_02681 or FOINLA_05910. MetaNetX MNXR102520.
- ATP [cytosol] + H2O [cytosol] + Phosphatidylglycerol (dioctadecanoyl, n-C18:0) [cytosol] -> ADP [cytosol] + H+ [cytosol] + Phosphatidylglycerol (dioctadecanoyl, n-C18:0) [periplasm] + Phosphate [cytosol]. Phosphatidylglycerol transport via ABC system (n-C18:0, periplasm), encoded by FOINLA_02681 or FOINLA_05910. MetaNetX MNXR102521.
- ATP [cytosol] + H2O [cytosol] + Phosphatidylglycerol (dioctadec-11-enoyl, n-C18:1) [cytosol] -> ADP [cytosol] + H+ [cytosol] + Phosphatidylglycerol (dioctadec-11-enoyl, n-C18:1) [periplasm] + Phosphate [cytosol]. Phosphatidylglycerol transport via ABC system (n-C18:1, periplasm), encoded by FOINLA_02681 or FOINLA_05910. MetaNetX MNXR102524.
- ATP [cytosol] + H2O [cytosol] + Phosphatidylglycerophosphate (didodecanoyl, n-C12:0) [cytosol] -> ADP [cytosol] + H+ [cytosol] + Phosphatidylglycerophosphate (didodecanoyl, n-C12:0) [periplasm] + Phosphate [cytosol]. Phosphatidylglycerophosphate transport via ABC system (n-C12:0, periplasm), encoded by FOINLA_02681 or FOINLA_05910. MetaNetX MNXR102550.
- ATP [cytosol] + H2O [cytosol] + Phosphatidylglycerophosphate (ditetradecanoyl, n-C14:0) [cytosol] -> ADP [cytosol] + H+ [cytosol] + Phosphatidylglycerophosphate (ditetradecanoyl, n-C14:0) [periplasm] + Phosphate [cytosol]. Phosphatidylglycerophosphate transport via ABC system (n-C14:0, periplasm), encoded by FOINLA_02681 or FOINLA_05910. MetaNetX MNXR102551.
- ATP [cytosol] + H2O [cytosol] + Phosphatidylglycerophosphate (ditetradec-7-enoyl, n-C14:1) [cytosol] -> ADP [cytosol] + H+ [cytosol] + Phosphatidylglycerophosphate (ditetradec-7-enoyl, n-C14:1) [periplasm] + Phosphate [cytosol]. Phosphatidylglycerophosphate transport via ABC system (n-C14:1, periplasm), encoded by FOINLA_02681 or FOINLA_05910. MetaNetX MNXR102552.
- ATP [cytosol] + H2O [cytosol] + Phosphatidylglycerophosphate (dihexadecanoyl, n-C16:0) [cytosol] -> ADP [cytosol] + H+ [cytosol] + Phosphatidylglycerophosphate (dihexadecanoyl, n-C16:0) [periplasm] + Phosphate [cytosol]. Phosphatidylglycerophosphate transport via ABC system (n-C16:0, periplasm), encoded by FOINLA_02681 or FOINLA_05910. MetaNetX MNXR102553.
- ATP [cytosol] + H2O [cytosol] + Phosphatidylglycerophosphate (dihexadec-9-enoyl, n-C16:1) [cytosol] -> ADP [cytosol] + H+ [cytosol] + Phosphatidylglycerophosphate (dihexadec-9-enoyl, n-C16:1) [periplasm] + Phosphate [cytosol]. Phosphatidylglycerophosphate transport via ABC system (n-C16:1, periplasm), encoded by FOINLA_02681 or FOINLA_05910. MetaNetX MNXR102554.
- ATP [cytosol] + H2O [cytosol] + Phosphatidylglycerophosphate (dioctadecanoyl, n-C18:0) [cytosol] -> ADP [cytosol] + H+ [cytosol] + Phosphatidylglycerophosphate (dioctadecanoyl, n-C18:0) [periplasm] + Phosphate [cytosol]. Phosphatidylglycerophosphate transport via ABC system (n-C18:0, periplasm), encoded by FOINLA_02681 or FOINLA_05910. MetaNetX MNXR102555.
- ATP [cytosol] + H2O [cytosol] + Phosphatidylglycerophosphate (dioctadec-11-enoyl, n-C18:1) [cytosol] -> ADP [cytosol] + H+ [cytosol] + Phosphatidylglycerophosphate (dioctadec-11-enoyl, n-C18:1) [periplasm] + Phosphate [cytosol]. Phosphatidylglycerophosphate transport via ABC system (n-C18:1, periplasm), encoded by FOINLA_02681 or FOINLA_05910. MetaNetX MNXR102558.
- 3 Sodium [periplasm] + Phosphate [periplasm] -> 3 Sodium [cytosol] + Phosphate [cytosol]. Phosphate transport in via three Na+ symporter (periplasm), encoded by FOINLA_04310. MetaNetX MNXR102874.
- H2O [cytosol] + Diphosphate [cytosol] -> H+ [periplasm] + 2 Phosphate [cytosol]. Inorganic diphosphatase (one proton translocation) (periplasm) (EC 3.6.1.1), encoded by FOINLA_03884. Rhea 24576, 24577; KEGG R00004; MetaNetX MNXR100808.
- Sodium [periplasm] + Propionate (n-C3:0) [periplasm] -> Sodium [cytosol] + Propionate (n-C3:0) [cytosol]. Na+/Propionate symporter (periplasm), no gene assigned. MetaNetX MNXR103093.
- H+ [periplasm] + 1-Propanol [periplasm] -> H+ [cytosol] + 1-Propanol [cytosol]. Propanol transport in via proton symport (periplasm), no gene assigned. MetaNetX MNXR103124.
- Reduced pyrroloquinoline-quinone [cytosol] <-> Reduced pyrroloquinoline-quinone [periplasm]. Pyrrolo quinoline quinone transport inner membrane, no gene assigned.
- Pyrroloquinoline-quinone [cytosol] <-> Pyrroloquinoline-quinone [periplasm]. Pyrrolo quinoline quinone transport inner membrane, no gene assigned.
- ATP [cytosol] + H2O [cytosol] + L-Prolinylglycine [periplasm] -> ADP [cytosol] + H+ [cytosol] + Phosphate [cytosol] + L-Prolinylglycine [cytosol]. L-Prolinylglycine (Pro-Gly) transport via ABC system (periplasm), encoded by (FOINLA_03324 and FOINLA_03325 and FOINLA_03326 and FOINLA_03327) or (FOINLA_01614 and FOINLA_03324 and FOINLA_03325 and FOINLA_03326 and FOINLA_03327) or (FOINLA_03323 and FOINLA_03324 and FOINLA_03325 and FOINLA_03326 and FOINLA_03327) or (FOINLA_03324 and FOINLA_03325 and FOINLA_03326 and FOINLA_03327 and FOINLA_06112) or (FOINLA_03324 and FOINLA_03325 and FOINLA_03326 and FOINLA_03327 and FOINLA_07074) or (FOINLA_03324 and FOINLA_03325 and FOINLA_03327 and FOINLA_05871 and FOINLA_06112). MetaNetX MNXR103190.
- ATP [cytosol] + H2O [cytosol] + L-Proline [periplasm] -> ADP [cytosol] + H+ [cytosol] + Phosphate [cytosol] + L-Proline [cytosol]. L-proline transport via ABC system (periplasm), encoded by FOINLA_04918 or FOINLA_06954 or (FOINLA_01906 and FOINLA_06575) or (FOINLA_02216 and FOINLA_06954) or (FOINLA_06575 and FOINLA_06576) or (FOINLA_04178 and FOINLA_04179 and FOINLA_04180 and FOINLA_04181). Rhea 29815, 29816; MetaNetX MNXR103210.
- H+ [periplasm] + L-Proline [periplasm] -> H+ [cytosol] + L-Proline [cytosol]. L-proline reversible transport via proton symport (periplasm), encoded by FOINLA_02532. Rhea 28963, 28964; MetaNetX MNXR103211.
- ATP [cytosol] + H2O [cytosol] + Putrescine [periplasm] -> ADP [cytosol] + H+ [cytosol] + Phosphate [cytosol] + Putrescine [cytosol]. Putrescine transport via ABC system (periplasm) (EC 3.6.3.31), encoded by FOINLA_07039 or (FOINLA_05204 and FOINLA_05205) or (FOINLA_05204 and FOINLA_05205 and FOINLA_05207) or (FOINLA_00054 and FOINLA_00056 and FOINLA_06368 and FOINLA_07240) or (FOINLA_00054 and FOINLA_05166 and FOINLA_05167 and FOINLA_07240) or (FOINLA_00054 and FOINLA_05167 and FOINLA_06368 and FOINLA_07240) or (FOINLA_00198 and FOINLA_03302 and FOINLA_03303 and FOINLA_03304) or (FOINLA_00198 and FOINLA_03303 and FOINLA_03304 and FOINLA_05166) or (FOINLA_03302 and FOINLA_03303 and FOINLA_03304 and FOINLA_03305) or (FOINLA_05204 and FOINLA_05205 and FOINLA_05206 and FOINLA_05207) or (FOINLA_07037 and FOINLA_07038 and FOINLA_07039 and FOINLA_07040). Rhea 29995, 29996; MetaNetX MNXR103338.
- Ornithine [cytosol] + Putrescine [periplasm] <-> Ornithine [periplasm] + Putrescine [cytosol]. Putrescine/ornithine antiporter (periplasm), no gene assigned. Rhea 28827, 28828; MetaNetX MNXR103336.
- ATP [cytosol] + H2O [cytosol] + Ornithine [periplasm] -> ADP [cytosol] + H+ [cytosol] + Ornithine [cytosol] + Phosphate [cytosol]. Ornithine transport via ABC system (periplasm) (EC 3.6.3.21), encoded by (FOINLA_06448 and FOINLA_07323) or (FOINLA_01034 and FOINLA_03152 and FOINLA_07323) or (FOINLA_01032 and FOINLA_01033 and FOINLA_04596 and FOINLA_07025) or (FOINLA_01032 and FOINLA_03151 and FOINLA_03152 and FOINLA_06448). Rhea 29883, 29884; MetaNetX MNXR102222.
- H+ [periplasm] + Putrescine [periplasm] -> H+ [cytosol] + Putrescine [cytosol]. Putrescine transport in via proton symport, encoded by FOINLA_06064. Rhea 28891, 28892; MetaNetX MNXR103340.
- Sodium [periplasm] + Pyruvate [periplasm] -> Sodium [cytosol] + Pyruvate [cytosol]. Pyruvate transport via sodium symport, no gene assigned. MetaNetX MNXR103387.
- P-methyltoluene [periplasm] -> P-methyltoluene [cytosol]. P methyltoluene passive diffusion, no gene assigned. MetaNetX MNXR103388.
- Quinate [periplasm] <-> Quinate [cytosol]. Quinate transport (periplasm), no gene assigned. Rhea 35195, 35196; MetaNetX MNXR103397.
- H+ [periplasm] + Quinate [periplasm] -> H+ [cytosol] + Quinate [cytosol]. Quinateproton symport transport, encoded by FOINLA_02532. MetaNetX MNXR103399.
- 3 hydroxydecanoic acid [periplasm] <-> 3 hydroxydecanoic acid [cytosol]. R 3 Hydroxy acid transport diffusion C100   periplasm, no gene assigned.
- 3 Hydroxy 4Z decenic acid [periplasm] <-> 3 Hydroxy 4Z decenic acid [cytosol]. R 3 Hydroxy acid transport diffusion C101   periplasm, no gene assigned.
- 3 Hydroxydodecanoic acid [periplasm] <-> 3 Hydroxydodecanoic acid [cytosol]. R 3 Hydroxy acid transport diffusion C120   periplasm, no gene assigned.
- 3 Hydroxydodecanoic 6 en acid [periplasm] <-> 3 Hydroxydodecanoic 6 en acid [cytosol]. R 3 Hydroxy acid transport diffusion C121d6   periplasm, no gene assigned.
- 3 Hydroxytetradecanoic acid [periplasm] <-> 3 Hydroxytetradecanoic acid [cytosol]. R 3 Hydroxy acid transport diffusion C140   periplasm, no gene assigned.
- 3 hydroxy 5Z tetradecenic acid [periplasm] <-> 3 hydroxy 5Z tetradecenic acid [cytosol]. R 3 Hydroxy acid transport diffusion C141   periplasm, no gene assigned.
- 3 hydroxy cis myristol 7 en [periplasm] <-> 3 hydroxy cis myristol 7 en [cytosol]. R 3 Hydroxy acid transport diffusion C141   periplasm, no gene assigned.
- 3 hydroxy 5Z 8Z tetradecedienic acid [periplasm] <-> 3 hydroxy 5Z 8Z tetradecedienic acid [cytosol]. R 3 Hydroxy acid transport diffusion C142   periplasm, no gene assigned.
- 3 Hydroxyhexadecanoic acid [periplasm] <-> 3 Hydroxyhexadecanoic acid [cytosol]. R 3 Hydroxy acid transport diffusion C160   periplasm, no gene assigned.
- 3 hydroxyhexanoic acid [periplasm] <-> 3 hydroxyhexanoic acid [cytosol]. R 3 Hydroxy acid transport diffusion C60   periplasm, no gene assigned.
- 3 hydroxyheptanoic acid [periplasm] <-> 3 hydroxyheptanoic acid [cytosol]. R 3 Hydroxy acid transport diffusion C70   periplasm, no gene assigned.
- 3 hydroxyoctanoic acid [periplasm] <-> 3 hydroxyoctanoic acid [cytosol]. R 3 Hydroxy acid transport diffusion C80   periplasm, no gene assigned.
- 3 hydroxynonanoic acid [periplasm] <-> 3 hydroxynonanoic acid [cytosol]. R 3 Hydroxy acid transport diffusion C90   periplasm, no gene assigned.
- 3 Hydroxy 10 phenyldecanoic acid [periplasm] <-> 3 Hydroxy 10 phenyldecanoic acid [cytosol]. R 3 Hydroxyphenyl acid transport diffusion C100   periplasm, no gene assigned.
- 3 Hydroxyphenylbutanoic acid [periplasm] <-> 3 Hydroxyphenylbutanoic acid [cytosol]. R 3 Hydroxyphenyl acid transport diffusion C40   periplasm, no gene assigned.
- 3 Hydroxy 5 phenylpentanoic acic [periplasm] <-> 3 Hydroxy 5 phenylpentanoic acic [cytosol]. R 3 Hydroxyphenyl acid transport diffusion C50   periplasm, no gene assigned.
- 3 Hydroxy 6 phenylhexanoic acid [periplasm] <-> 3 Hydroxy 6 phenylhexanoic acid [cytosol]. R 3 Hydroxyphenyl acid transport diffusion C60   periplasm, no gene assigned.
- 3 Hydroxy 7 phenylheptanoic acid [periplasm] <-> 3 Hydroxy 7 phenylheptanoic acid [cytosol]. R 3 Hydroxyphenyl acid transport diffusion C70   periplasm, no gene assigned.
- 3 Hydroxy 8 phenyloctanoic acid [periplasm] <-> 3 Hydroxy 8 phenyloctanoic acid [cytosol]. R 3 Hydroxyphenyl acid transport diffusion C80   periplasm, no gene assigned.
- 3 Hydroxy 9 phenylnonanoic acid [periplasm] <-> 3 Hydroxy 9 phenylnonanoic acid [cytosol]. R 3 Hydroxyphenyl acid transport diffusion C90   periplasm, no gene assigned.
- 3 Hydroxy 4 acetylthiobutanoic acid [periplasm] <-> 3 Hydroxy 4 acetylthiobutanoic acid [cytosol]. R 3 Hydroxyacetylthio acid transport diffusion C40   periplasm, no gene assigned.
- 3 Hydroxy 6acetylthiohexanoic acid [periplasm] <-> 3 Hydroxy 6acetylthiohexanoic acid [cytosol]. R 3 Hydroxyacetylthio acid transport diffusion C60   periplasm, no gene assigned.
- ATP [cytosol] + H2O [cytosol] + D-Ribose [periplasm] -> ADP [cytosol] + H+ [cytosol] + Phosphate [cytosol] + D-Ribose [cytosol]. D-ribose transport via ABC system (periplasm) (EC 3.6.3.17), encoded by FOINLA_05432 or (FOINLA_00936 and FOINLA_07197) or (FOINLA_05940 and FOINLA_05941) or (FOINLA_00332 and FOINLA_06854 and FOINLA_07212) or (FOINLA_00447 and FOINLA_00975 and FOINLA_07193) or (FOINLA_05939 and FOINLA_05940 and FOINLA_05942) or (FOINLA_05940 and FOINLA_05941 and FOINLA_05942) or (FOINLA_06854 and FOINLA_07192 and FOINLA_07212) or (FOINLA_05939 and FOINLA_05940 and FOINLA_05941 and FOINLA_05942). Rhea 29903, 29904; MetaNetX MNXR104034.
- ATP [cytosol] + H2O [cytosol] + Salmochelin-S4 [cytosol] -> ADP [cytosol] + H+ [cytosol] + Phosphate [cytosol] + Salmochelin-S4 [periplasm]. Salmochelin S4 transport via ABC system periplasm, encoded by FOINLA_00067 or FOINLA_00084. MetaNetX MNXR104260.
- L-Serine [cytosol] -> L-Serine [periplasm]. L-serine export via facilitated transport, encoded by FOINLA_02860.
- ATP [cytosol] + H2O [cytosol] + Sulfite [periplasm] -> ADP [cytosol] + H+ [cytosol] + Phosphate [cytosol] + Sulfite [cytosol]. Sulfite transport via ABC system (periplasm), encoded by (FOINLA_06263 and FOINLA_06519 and FOINLA_06520) or (FOINLA_06263 and FOINLA_06266 and FOINLA_06519 and FOINLA_06520) or (FOINLA_06266 and FOINLA_06518 and FOINLA_06519 and FOINLA_06520). MetaNetX MNXR104458.
- Sodium [periplasm] + Sulfate [periplasm] -> Sodium [cytosol] + Sulfate [cytosol]. Sulfate transport via sodium symport, encoded by FOINLA_04791.
- Phosphoenolpyruvate [cytosol] + Sucrose [periplasm] -> Pyruvate [cytosol] + Sucrose 6-phosphate [cytosol]. Sucrose transport via PEP:Pyr  (periplasm), encoded by FOINLA_01801. MetaNetX MNXR104643.
- ATP [cytosol] + H2O [cytosol] + Sulfoacetate [periplasm] -> ADP [cytosol] + H+ [cytosol] + Phosphate [cytosol] + Sulfoacetate [cytosol]. Sulfoacetate transport via ABC system (periplasm), encoded by FOINLA_01000 or FOINLA_02462 or FOINLA_04630 or (FOINLA_02462 and FOINLA_04630) or (FOINLA_04630 and FOINLA_04631) or (FOINLA_04629 and FOINLA_04630 and FOINLA_04631) or (FOINLA_06525 and FOINLA_07329 and FOINLA_07330). MetaNetX MNXR104645.
- ATP [cytosol] + H2O [cytosol] + Taurine [periplasm] -> ADP [cytosol] + H+ [cytosol] + Phosphate [cytosol] + Taurine [cytosol]. Taurine transport via ABC system (periplasm) (EC 3.6.3.36), encoded by FOINLA_01000 or (FOINLA_04629 and FOINLA_04630 and FOINLA_04631) or (FOINLA_06523 and FOINLA_06525 and FOINLA_07329) or (FOINLA_06525 and FOINLA_07329 and FOINLA_07330). Rhea 14613, 14614; MetaNetX MNXR104732.
- Thiocyanate [periplasm] <-> Thiocyanate [cytosol]. Thiocyanate transport via diffusion  periplasm to periplasm, spontaneous (no gene).
- ATP [cytosol] + H2O [cytosol] + Thiamin [periplasm] -> ADP [cytosol] + H+ [cytosol] + Phosphate [cytosol] + Thiamin [cytosol]. Thiamine transport via ABC system (periplasm), encoded by FOINLA_02470 and FOINLA_02471 and FOINLA_02472. MetaNetX MNXR138862.
- H+ [periplasm] + Thymine [periplasm] -> H+ [cytosol] + Thymine [cytosol]. Thymine transport out via proton antiport  periplasm, encoded by FOINLA_00406.
- 2 4 6 Trinitrotoluene [periplasm] -> 2 4 6 Trinitrotoluene [cytosol]. Trinitrotoluene transport via diffusion  periplasm to cytosol  irreversible, no gene assigned.
- H+ [periplasm] + Toluene [periplasm] -> H+ [cytosol] + Toluene [cytosol]. Toluene transport in via proton symport, no gene assigned. MetaNetX MNXR104916.
- Phosphoenolpyruvate [cytosol] + Trehalose [periplasm] -> Pyruvate [cytosol] + Alpha,alpha'-Trehalose 6-phosphate [cytosol]. Trehalose transport via PEP:Pyr PTS (periplasm) (EC 2.7.1.69), encoded by FOINLA_01801. MetaNetX MNXR104931.
- H+ [periplasm] + Tetracycline [periplasm] -> H+ [cytosol] + Tetracycline [cytosol]. Tetracycline transport, no gene assigned.
- H+ [periplasm] + Urate [periplasm] -> H+ [cytosol] + Urate [cytosol]. Uric acid transporter, encoded by FOINLA_00442.
- H+ [periplasm] + Uracil [periplasm] -> H+ [cytosol] + Uracil [cytosol]. Uracil transport in via proton symport (periplasm), encoded by FOINLA_00307 or FOINLA_00431 or FOINLA_05612. Rhea 29239, 29240; MetaNetX MNXR105148.
- H+ [periplasm] + Xanthine [periplasm] -> H+ [cytosol] + Xanthine [cytosol]. Xanthine transport in via proton symport (periplasm), encoded by FOINLA_00307 or FOINLA_00431 or FOINLA_00442 or FOINLA_05612. Rhea 29663, 29664; MetaNetX MNXR105227.
- Xanthine [periplasm] <-> Xanthine [cytosol]. Xanthine reversible transport (periplasm), no gene assigned. MetaNetX MNXR105226.
- H+ [periplasm] + L-Xylulose [periplasm] -> H+ [cytosol] + L-Xylulose [cytosol]. L-xylulose transport in via proton symport (periplasm), encoded by FOINLA_01062 and FOINLA_07250 and FOINLA_07251. MetaNetX MNXR138930.
- ATP [cytosol] + H2O [cytosol] + D-Xylose [periplasm] -> ADP [cytosol] + H+ [cytosol] + Phosphate [cytosol] + D-Xylose [cytosol]. D-xylose transport via ABC system (periplasm), encoded by FOINLA_05431 and FOINLA_05432 and FOINLA_05440. Rhea 29899, 29900; MetaNetX MNXR105268.
- H+ [periplasm] + Potassium [periplasm] + Zinc [cytosol] -> H+ [cytosol] + Potassium [cytosol] + Zinc [periplasm]. Zinc transport out via antiport (periplasm), encoded by FOINLA_03841 or FOINLA_06504 or (FOINLA_00544 and FOINLA_02203). MetaNetX MNXR105279.
- ATP [cytosol] + H2O [cytosol] + (2R,4S)-2-methyl-2,3,3,4-tetrahydroxytetrahydrofuran [periplasm] -> ADP [cytosol] + H+ [cytosol] + (2R,4S)-2-methyl-2,3,3,4-tetrahydroxytetrahydrofuran [cytosol] + Phosphate [cytosol]. Autoinducer-2 ABC transporter, encoded by FOINLA_01682 and FOINLA_01683 and FOINLA_01684 and FOINLA_01685.
- (2R,4S)-2-methyl-2,3,3,4-tetrahydroxytetrahydrofuran [cytosol] -> (2R,4S)-2-methyl-2,3,3,4-tetrahydroxytetrahydrofuran [periplasm]. Quorum signal AI-2 exporter, encoded by FOINLA_07277.
- L-Arabinose [periplasm] + ATP [cytosol] + H2O [cytosol] -> ADP [cytosol] + L-Arabinose [cytosol] + H+ [cytosol] + Phosphate [cytosol]. L-arabinose transport via ABC system (periplasm) (EC 3.6.3.17), encoded by FOINLA_07110 and FOINLA_07111 and FOINLA_07112. MetaNetX MNXR95935.
- L-Arabinose [cytosol] + H+ [periplasm] -> L-Arabinose [periplasm] + H+ [cytosol]. L-arabinose transport via proton antiport (periplasm), encoded by FOINLA_03076 or FOINLA_03606 or FOINLA_06567. MetaNetX MNXR95937.
- Arsenate [periplasm] + H+ [periplasm] -> Arsenate [cytosol] + H+ [cytosol]. Arsenate reversible transport via symport (periplasm), encoded by FOINLA_02696. MetaNetX MNXR96074.
- Arsenate [cytosol] + Sodium [periplasm] -> Arsenate [periplasm] + Sodium [cytosol]. Arsenate transporter via sodium antiport (periplasm), encoded by FOINLA_04279. MetaNetX MNXR96075.
- ATP [cytosol] + Choline [periplasm] + H2O [cytosol] -> ADP [cytosol] + Choline [cytosol] + H+ [cytosol] + Phosphate [cytosol]. Choline transport via ABC system (periplasm), encoded by FOINLA_06954 or (FOINLA_05371 and FOINLA_05372 and FOINLA_05373) or (FOINLA_06453 and FOINLA_06454 and FOINLA_06455) or (FOINLA_06452 and FOINLA_06453 and FOINLA_06454 and FOINLA_06455). Rhea 38715, 38716; MetaNetX MNXR96691.
- Choline [cytosol] + H+ [periplasm] -> Choline [periplasm] + H+ [cytosol]. Choline transport via proton antiport (periplasm), encoded by FOINLA_05467.
- ATP [cytosol] + D-Carnitine [periplasm] + H2O [cytosol] -> ADP [cytosol] + D-Carnitine [cytosol] + H+ [cytosol] + Phosphate [cytosol]. D-carnitine transport via ABC system (periplasm), encoded by (FOINLA_01906 and FOINLA_06575) or (FOINLA_06575 and FOINLA_06576). MetaNetX MNXR96902.
- D-Carnitine [cytosol] + L-Carnitine [periplasm] -> D-Carnitine [periplasm] + L-Carnitine [cytosol]. L-carnitine/D-carnitine antiporter (periplasm), no gene assigned. MetaNetX MNXR96909.
- D-Carnitine [periplasm] + H+ [periplasm] -> D-Carnitine [cytosol] + H+ [cytosol]. D-carnitine outward transport (H+ antiport), encoded by FOINLA_02532. MetaNetX MNXR96903.
- ATP [cytosol] + Chromate [periplasm] + H2O [cytosol] -> ADP [cytosol] + Chromate [cytosol] + H+ [cytosol] + Phosphate [cytosol]. Chromate transport via ABC system (periplasm), encoded by (FOINLA_06263 and FOINLA_06519 and FOINLA_06520) or (FOINLA_06263 and FOINLA_06266 and FOINLA_06519 and FOINLA_06520) or (FOINLA_06266 and FOINLA_06518 and FOINLA_06519 and FOINLA_06520). MetaNetX MNXR96912.
- Chromate [cytosol] + H+ [periplasm] -> Chromate [periplasm] + H+ [cytosol]. Chromate transport out via proton antiport (cytoplasm to periplasm), encoded by FOINLA_07257. MetaNetX MNXR96913.
- ATP [cytosol] + L-Cysteine [cytosol] + H2O [cytosol] -> ADP [cytosol] + L-Cysteine [periplasm] + H+ [cytosol] + Phosphate [cytosol]. L-cysteine export via ABC system (cytoplasm to periplasm) (EC 3.6.3.21), encoded by FOINLA_06954. Rhea 29783, 29784; MetaNetX MNXR97026.
- ATP [cytosol] + L-Cysteine [periplasm] + H2O [cytosol] -> ADP [cytosol] + L-Cysteine [cytosol] + H+ [cytosol] + Phosphate [cytosol]. L-cysteine uptake via ABC system (periplasm) (EC 3.6.3.21), encoded by (FOINLA_02495 and FOINLA_05889 and FOINLA_06645) or (FOINLA_02495 and FOINLA_06642 and FOINLA_06645). Rhea 29783, 29784; MetaNetX MNXR97025.
- L-Cysteine [cytosol] -> L-Cysteine [periplasm]. L-cysteine export via facilitated transport, encoded by FOINLA_02860 or FOINLA_02927 or FOINLA_03704 or FOINLA_05006 or FOINLA_05117. Rhea 29655, 29656; MetaNetX MNXR97029.
- D Arabinose [periplasm] + ATP [cytosol] + H2O [cytosol] -> ADP [cytosol] + D Arabinose [cytosol] + H+ [cytosol] + Phosphate [cytosol]. D-arabinose transport via ABC system (periplasm), encoded by FOINLA_07110 and FOINLA_07111 and FOINLA_07112. MetaNetX MNXR95934.
- D Arabinose [cytosol] + H+ [periplasm] -> D Arabinose [periplasm] + H+ [cytosol]. D-arabinose transport via proton antiport (periplasm), encoded by FOINLA_03606 or FOINLA_06567. MetaNetX MNXR97149.
- Fe2+ [periplasm] + GTP [cytosol] + H2O [cytosol] -> Fe2+ [cytosol] + GDP [cytosol] + H+ [cytosol] + Phosphate [cytosol]. Iron (II) transport via ABC system (GTP) (periplasm), encoded by FOINLA_02374 or FOINLA_05384. MetaNetX MNXR99502.
- Fe2+ [cytosol] + H+ [periplasm] + Potassium [periplasm] -> Fe2+ [periplasm] + H+ [cytosol] + Potassium [cytosol]. Iron(II) transport out via antiport (periplasm), encoded by FOINLA_06504 or (FOINLA_00544 and FOINLA_02203). MetaNetX MNXR99507.
- ATP [cytosol] + Glycine betaine [periplasm] + H2O [cytosol] -> ADP [cytosol] + Glycine betaine [cytosol] + H+ [cytosol] + Phosphate [cytosol]. Glycine betaine transport via ABC system (periplasm), encoded by FOINLA_06454 or FOINLA_06954 or (FOINLA_06575 and FOINLA_06576) or (FOINLA_05371 and FOINLA_05372 and FOINLA_05373) or (FOINLA_05372 and FOINLA_05373 and FOINLA_06577) or (FOINLA_06453 and FOINLA_06454 and FOINLA_06455) or (FOINLA_06452 and FOINLA_06453 and FOINLA_06454 and FOINLA_06455). Rhea 32783, 32784; MetaNetX MNXR100314.
- Glycine betaine [cytosol] + H+ [periplasm] -> Glycine betaine [periplasm] + H+ [cytosol]. Glycine betaine transport via proton antiport (periplasm), encoded by FOINLA_05467.
- Glycine betaine [periplasm] + H+ [periplasm] -> Glycine betaine [cytosol] + H+ [cytosol]. Glycine betaine transport via proton symport (periplasm), encoded by FOINLA_02532. MetaNetX MNXR100315.
- ATP [cytosol] + Reduced glutathione [cytosol] + H2O [cytosol] -> ADP [cytosol] + Reduced glutathione [periplasm] + H+ [cytosol] + Phosphate [cytosol]. Glutathione export via ABC system (cytoplasm to periplasm), encoded by FOINLA_06954. Rhea 29787, 29788; MetaNetX MNXR100447.
- ATP [cytosol] + Reduced glutathione [periplasm] + H2O [cytosol] -> ADP [cytosol] + Reduced glutathione [cytosol] + H+ [cytosol] + Phosphate [cytosol]. Reduced glutathione via ABC system (periplasm), encoded by (FOINLA_00166 and FOINLA_00369 and FOINLA_02249 and FOINLA_07155) or (FOINLA_00369 and FOINLA_02249 and FOINLA_05870 and FOINLA_07155). Rhea 29787, 29788; MetaNetX MNXR100448.
- ATP [cytosol] + H2O [cytosol] + L-Leucine [periplasm] -> ADP [cytosol] + H+ [cytosol] + L-Leucine [cytosol] + Phosphate [cytosol]. L-leucine transport via ABC system (periplasm), encoded by (FOINLA_02216 and FOINLA_06954) or (FOINLA_01894 and FOINLA_01896 and FOINLA_02219) or (FOINLA_03523 and FOINLA_05533 and FOINLA_05534 and FOINLA_06950) or (FOINLA_04178 and FOINLA_04179 and FOINLA_04180 and FOINLA_04181) or (FOINLA_05532 and FOINLA_05533 and FOINLA_05534 and FOINLA_05535) or (FOINLA_03523 and FOINLA_05532 and FOINLA_05533 and FOINLA_05534 and FOINLA_05535) or (FOINLA_03523 and FOINLA_05533 and FOINLA_05535 and FOINLA_06934 and FOINLA_06950) or (FOINLA_05530 and FOINLA_05532 and FOINLA_05533 and FOINLA_05534 and FOINLA_05535). Rhea 29807, 29808; MetaNetX MNXR101054.
- H+ [periplasm] + L-Leucine [cytosol] -> H+ [cytosol] + L-Leucine [periplasm]. L-leucine transport out via proton antiport (periplasm), encoded by FOINLA_02918.
- ATP [cytosol] + H2O [cytosol] + L-Lysine [periplasm] -> ADP [cytosol] + H+ [cytosol] + L-Lysine [cytosol] + Phosphate [cytosol]. L-lysine transport via ABC system (periplasm) (EC 3.6.3.21), encoded by (FOINLA_05889 and FOINLA_05890) or (FOINLA_06448 and FOINLA_07323) or (FOINLA_01034 and FOINLA_03152 and FOINLA_07323) or (FOINLA_01032 and FOINLA_01033 and FOINLA_04596 and FOINLA_07025) or (FOINLA_01032 and FOINLA_03151 and FOINLA_03152 and FOINLA_06448) or (FOINLA_04596 and FOINLA_04597 and FOINLA_04598 and FOINLA_06155). Rhea 29887, 29888; MetaNetX MNXR101265.
- H+ [periplasm] + L-Lysine [cytosol] -> H+ [cytosol] + L-Lysine [periplasm]. L-lysine transport out via proton antiport (cytoplasm to periplasm), encoded by FOINLA_02463. MetaNetX MNXR101267.
- ATP [cytosol] + H2O [cytosol] + L-Methionine [periplasm] -> ADP [cytosol] + H+ [cytosol] + L-Methionine [cytosol] + Phosphate [cytosol]. L-methionine transport via ABC system (periplasm), encoded by FOINLA_02126 or (FOINLA_02124 and FOINLA_02126) or (FOINLA_02125 and FOINLA_02126) or (FOINLA_02124 and FOINLA_02125 and FOINLA_02126) or (FOINLA_04178 and FOINLA_04179 and FOINLA_04180 and FOINLA_04181). Rhea 29779, 29780; MetaNetX MNXR101489.
- H+ [periplasm] + L-Methionine [cytosol] -> H+ [cytosol] + L-Methionine [periplasm]. L-methionine tranport out via proton antiport (periplasm), encoded by FOINLA_02918.
- ATP [cytosol] + H2O [cytosol] + Protoheme [periplasm] -> ADP [cytosol] + H+ [cytosol] + Protoheme [cytosol] + Phosphate [cytosol]. Protoheme transport via ABC system  periplasm to cytosol, encoded by FOINLA_05478 and FOINLA_05479 and FOINLA_05480.
- ATP [cytosol] + H2O [cytosol] + Protoheme [cytosol] -> ADP [cytosol] + H+ [cytosol] + Protoheme [periplasm] + Phosphate [cytosol]. Protoheme transport via ABC system (periplasm) (EC 3.6.3.41), encoded by (FOINLA_02443 and FOINLA_02445) or (FOINLA_02443 and FOINLA_02444 and FOINLA_02445) or (FOINLA_02443 and FOINLA_02445 and FOINLA_03686). Rhea 19261, 19262; MetaNetX MNXR102624.
- H+ [periplasm] + L-Phenylalanine [periplasm] -> H+ [cytosol] + L-Phenylalanine [cytosol]. L-phenylalanine reversible transport via proton symport (periplasm), encoded by FOINLA_01863 or FOINLA_02491. Rhea 28923, 28924; MetaNetX MNXR102635.
- L-Phenylalanine [cytosol] -> L-Phenylalanine [periplasm]. L-phenylalanine transport out (periplasm), encoded by FOINLA_01863.
- ATP [cytosol] + H2O [cytosol] + Spermidine [periplasm] -> ADP [cytosol] + H+ [cytosol] + Phosphate [cytosol] + Spermidine [cytosol]. Spermidine transport via ABC system (periplasm) (EC 3.6.3.31), encoded by (FOINLA_05204 and FOINLA_05205) or (FOINLA_05204 and FOINLA_05205 and FOINLA_05207) or (FOINLA_00054 and FOINLA_00056 and FOINLA_06368 and FOINLA_07240) or (FOINLA_00054 and FOINLA_05166 and FOINLA_05167 and FOINLA_07240) or (FOINLA_00054 and FOINLA_05167 and FOINLA_06368 and FOINLA_07240) or (FOINLA_05204 and FOINLA_05205 and FOINLA_05206 and FOINLA_05207) or (FOINLA_07037 and FOINLA_07038 and FOINLA_07039 and FOINLA_07040). Rhea 29999, 30000; MetaNetX MNXR104494.
- H+ [periplasm] + Spermidine [cytosol] -> H+ [cytosol] + Spermidine [periplasm]. Spermidine transport out via proton antiport (periplasm), encoded by FOINLA_04353 and FOINLA_04354. Rhea 28735, 28736; MetaNetX MNXR104497.
- ATP [cytosol] + H2O [cytosol] + L-Threonine [periplasm] -> ADP [cytosol] + H+ [cytosol] + Phosphate [cytosol] + L-Threonine [cytosol]. L-threonine transport via ABC system (periplasm), encoded by (FOINLA_03523 and FOINLA_05533 and FOINLA_05534 and FOINLA_06950) or (FOINLA_03523 and FOINLA_05532 and FOINLA_05533 and FOINLA_05534 and FOINLA_05535) or (FOINLA_03523 and FOINLA_05533 and FOINLA_05535 and FOINLA_06934 and FOINLA_06950). MetaNetX MNXR104849.
- H+ [periplasm] + L-Threonine [cytosol] -> H+ [cytosol] + L-Threonine [periplasm]. L-threonine efflux transport via proton antiport (periplasm), encoded by FOINLA_02326 or FOINLA_02528. Rhea 28995, 28996; MetaNetX MNXR104851.
- H+ [periplasm] + L-Tryptophan [periplasm] -> H+ [cytosol] + L-Tryptophan [cytosol]. L-tryptophan reversible transport via proton symport (periplasm), encoded by FOINLA_01863 or FOINLA_02491. Rhea 28879, 28880; MetaNetX MNXR104950.
- L-Tryptophan [cytosol] -> L-Tryptophan [periplasm]. L-tryptophan transport out (periplasm), encoded by FOINLA_01863.
- H+ [periplasm] + L-Tyrosine [periplasm] -> H+ [cytosol] + L-Tyrosine [cytosol]. L-tyrosine reversible transport via proton symport (periplasm), encoded by FOINLA_01863 or FOINLA_02491. Rhea 28875, 28876; MetaNetX MNXR105003.
- L-Tyrosine [cytosol] -> L-Tyrosine [periplasm]. L-tyrosine transport out (periplasm), encoded by FOINLA_01863.
- ATP [cytosol] + H2O [cytosol] + L-Valine [periplasm] -> ADP [cytosol] + H+ [cytosol] + Phosphate [cytosol] + L-Valine [cytosol]. L-valine transport via ABC system (periplasm), encoded by (FOINLA_01894 and FOINLA_01896 and FOINLA_02219) or (FOINLA_03523 and FOINLA_05533 and FOINLA_05534 and FOINLA_06950) or (FOINLA_04178 and FOINLA_04179 and FOINLA_04180 and FOINLA_04181) or (FOINLA_03523 and FOINLA_05532 and FOINLA_05533 and FOINLA_05534 and FOINLA_05535) or (FOINLA_03523 and FOINLA_05533 and FOINLA_05535 and FOINLA_06934 and FOINLA_06950) or (FOINLA_05530 and FOINLA_05532 and FOINLA_05533 and FOINLA_05534 and FOINLA_05535). Rhea 29803, 29804; MetaNetX MNXR105187.
- H+ [periplasm] + L-Valine [cytosol] -> H+ [cytosol] + L-Valine [periplasm]. L-valine transport out via proton antiport (periplasm), encoded by FOINLA_05071.
- H+ [periplasm] + L-Valine [periplasm] -> H+ [cytosol] + L-Valine [cytosol]. L-valine reversible transport via proton symport (periplasm), encoded by FOINLA_05071. MetaNetX MNXR105188.